GCA_003086385-draft (mjrimon/Sulfolobus-panGEM): oleate beta-oxidation
Organism: an organism or community that the file does not name
50 reactions and 3 genes.

reaction | equation | compartment | EC | gene rule | PMID
(S)-3-Hydroxybutanoyl-CoA:NAD+ oxidoreductase | NAD + (S)-3-Hydroxybutyryl-CoA <-> H+ + NADH + Acetoacetyl-CoA | cytosol | 1.1.1.35 | PVU68206.1 | -
2-Methylpropanoyl-CoA:oxygen 2,3-oxidoreductase | O2 + 2 Isobutyryl-CoA -> 2 H2O + 2 Methacrylyl-CoA | cytosol | 1.3.8.1 | PVU68138.1 | -
(S)-3-Hydroxyisobutyryl-CoA hydro-lyase | H2O + Methacrylyl-CoA <-> (S)-3-Hydroxyisobutyryl-CoA | cytosol | 4.2.1.17 | PVU68197.1 and PVU68206.1 | -
Enoyl-CoA hydratase | H+ + H2O + Methacrylyl-CoA <-> 3-Hydroxyisobutyryl-CoA | cytosol | 4.2.1.17 | PVU68197.1 and PVU68206.1 | -
(S)-3-Hydroxybutanoyl-CoA hydro-lyase | (S)-3-Hydroxybutyryl-CoA <-> H2O + Crotonyl-CoA | cytosol | 4.2.1.55 | PVU68197.1 | -
Butanoyl-CoA:oxygen 2-oxidoreductase | Crotonyl-CoA + FADH2 -> H+ + FAD + Butyryl-CoA | cytosol | 1.3.8.1 | PVU68138.1 | -
(3R)-3-Hydroxybutanoyl-CoA hydro-lyase | (R)-3-Hydroxybutanoyl-CoA <-> H2O + Crotonyl-CoA | cytosol | 4.2.1.55 | PVU68197.1 | -
rxn03874 | H+ + H2O + Crotonyl-CoA <-> 3-Hydroxybutanoyl-CoA | cytosol | 4.2.1.55 | PVU68197.1 | -
3-Hydroxypropionyl-CoA hydro-lyase | 3-Hydroxypropanoyl-CoA <-> H2O + Acrylyl-CoA | cytosol | 4.2.1.116 | PVU68197.1 and PVU68206.1 | -
(S)-2-methylbutanoyl-CoA:oxygen 2,3-oxidoreductase | O2 + 2 2-Methylbutyryl-CoA -> 2 H2O + 2 Tiglyl-CoA | cytosol | 1.3.8.1 | PVU68138.1 | -
(2S,3S)-3-Hydroxy-2-methylbutanoyl-CoA hydro-liase | 2-methyl-3-hydroxy-butyryl-CoA <-> H2O + Tiglyl-CoA | cytosol | 4.2.1.17 | PVU68197.1 and PVU68206.1 | -
Enoyl-CoA-hydratase-1 | H+ + H2O + Tiglyl-CoA <-> 3-Hydroxy-2-methyl-butyryl-CoA | cytosol | 4.2.1.17 | PVU68197.1 and PVU68206.1 | -
3-Hydroxyisopentyl-CoA hydro-lyase | 3-Hydroxyisovaleryl-CoA <-> H+ + H2O + Dimethylacryloyl-CoA | cytosol | 4.2.1.17 | PVU68197.1 and PVU68206.1 | -
(S)-3-Hydroxydodecanoyl-CoA hydro-lyase | (S)-3-Hydroxydodecanoyl-CoA <-> H2O + (2E)-Dodecenoyl-CoA | cytosol | 4.2.1.74 | PVU68197.1 and PVU68206.1 | -
(S)-3-Hydroxyhexadecanoyl-CoA:NAD+ oxidoreductase | NAD + (S)-3-Hydroxyhexadecanoyl-CoA <-> H+ + NADH + 3-Oxopalmitoyl-CoA | cytosol | 1.1.1.35 | PVU68206.1 | -
(S)-3-Hydroxyhexadecanoyl-CoA hydro-lyase | (S)-3-Hydroxyhexadecanoyl-CoA <-> H2O + (2E)-Hexadecenoyl-CoA | cytosol | 4.2.1.74 | PVU68197.1 and PVU68206.1 | -
(S)-3-Hydroxydodecanoyl-CoA:NAD+ oxidoreductase | NAD + (S)-3-Hydroxydodecanoyl-CoA <-> H+ + NADH + 3-Oxododecanoyl-CoA | cytosol | 1.1.1.35 | PVU68206.1 | -
(S)-Hydroxydecanoyl-CoA:NAD+ oxidoreductase | NAD + (S)-Hydroxydecanoyl-CoA <-> H+ + NADH + 3-Oxodecanoyl-CoA | cytosol | 1.1.1.35 | PVU68206.1 | -
(S)-Hydroxydecanoyl-CoA hydro-lyase | (S)-Hydroxydecanoyl-CoA <-> H2O + (2E)-Decenoyl-CoA | cytosol | 4.2.1.74 | PVU68197.1 and PVU68206.1 | -
(S)-Hydroxyoctanoyl-CoA:NAD+ oxidoreductase | NAD + (S)-Hydroxyoctanoyl-CoA <-> H+ + NADH + 3-Oxooctanoyl-CoA | cytosol | 1.1.1.35 | PVU68206.1 | -
(S)-Hydroxyoctanoyl-CoA hydro-lyase | (S)-Hydroxyoctanoyl-CoA <-> H2O + (2E)-Octenoyl-CoA | cytosol | 4.2.1.74 | PVU68197.1 and PVU68206.1 | -
(S)-Hydroxyhexanoyl-CoA:NAD+ oxidoreductase | NAD + (S)-Hydroxyhexanoyl-CoA <-> H+ + NADH + 3-Oxohexanoyl-CoA | cytosol | 1.1.1.35 | PVU68206.1 | -
(S)-Hydroxyhexanoyl-CoA hydro-lyase | (S)-Hydroxyhexanoyl-CoA <-> H2O + (2E)-Hexenoyl-CoA | cytosol | 4.2.1.74 | PVU68197.1 and PVU68206.1 | -
Hexanoyl-CoA:(acceptor) 2,3-oxidoreductase | H+ + FAD + Hexanoyl-CoA <-> FADH2 + (2E)-Hexenoyl-CoA | cytosol | 1.3.8.1 | PVU68138.1 | -
3alpha,7alpha,24-trihydroxy-5beta-cholestanoyl-CoA:NAD+ oxidoreductase | NAD + 3alpha,7alpha,24-Trihydroxy-5beta-cholestanoyl-CoA <-> H+ + NADH + 3alpha,7alpha-Dihydroxy-5beta-24-oxocholestanoyl-CoA | cytosol | 1.1.1.35 | PVU68206.1 | -
3alpha,7alpha,12alpha,24-tetrahydroxy-5beta-cholestanoyl-CoA:NAD+ oxidoreductase | NAD + 3alpha,7alpha,12alpha,24-Tetrahydroxy-5beta-cholestanoyl-CoA <-> H+ + NADH + 3alpha,7alpha,12alpha-Trihydroxy-5beta-24-oxocholestanoyl-CoA | cytosol | 1.1.1.35 | PVU68206.1 | -
3alpha,7alpha,12alpha,24-tetrahydroxy-5beta-cholestanoyl-CoA:NAD+ oxidoreductase | NAD + (24R,25R)-3alpha,7alpha,12alpha,24-Tetrahydroxy-5beta-cholestan-26- oyl-CoA <-> H+ + NADH + 3alpha,7alpha,12alpha-Trihydroxy-5beta-24-oxocholestanoyl-CoA | cytosol | 1.1.1.35 | PVU68206.1 | -
(3S)-3-Hydroxyacyl-CoA:NAD+ oxidoreductase | NAD + (Hydroxymethylphenyl)succinyl-CoA <-> H+ + NADH + Benzoylsuccinyl-CoA | cytosol | 1.1.1.35 | PVU68206.1 | -
cis-2-Methyl-5-isopropylhexa-2,5-dienoyl-CoA hydro-lyase | H2O + cis-2-Methyl-5-isopropylhexa-2,5-dienoyl-CoA <-> 3-Hydroxy-2,6-dimethyl-5-methylene-heptanoyl-CoA | cytosol | 4.2.1.17 | PVU68197.1 and PVU68206.1 | -
trans-2-Methyl-5-isopropylhexa-2,5-dienoyl-CoA hydro-lyase | H2O + trans-2-Methyl-5-isopropylhexa-2,5-dienoyl-CoA <-> 3-Hydroxy-2,6-dimethyl-5-methylene-heptanoyl-CoA | cytosol | 4.2.1.17 | PVU68197.1 and PVU68206.1 | -
(S)-3-hydroxyacyl-CoA:NAD+ oxidoreductase | H+ + NADH + 3-Oxoadipyl-CoA -> NAD + (3S)-3-Hydroxyadipyl-CoA | cytosol | 1.1.1.35 | PVU68206.1 | -
(3S)-3-hydroxyacyl-CoA hydro-lyase | H2O + 5-Carboxy-2-pentenoyl-CoA <-> H+ + (3S)-3-Hydroxyadipyl-CoA | cytosol | 4.2.1.17 | PVU68197.1 and PVU68206.1 | -
(3S)-3-Hydroxyacyl-CoA:NAD+ oxidoreductase | NAD + (S)-3-Hydroxyacyl-CoA <-> H+ + NADH + 3-Oxoacyl-CoA | cytosol | 1.1.1.35 | PVU68206.1 | -
(3S)-3-Hydroxyacyl-CoA hydro-lyase | (S)-3-Hydroxyacyl-CoA <-> H2O + trans-2-Enoyl-CoA | cytosol | 4.2.1.74 | PVU68197.1 and PVU68206.1 | -
(3R)-3-Hydroxyacyl-CoA hydro-lyase | (R)-3-Hydroxyacyl-CoA <-> H2O + cis-2,3-Dehydroacyl-CoA | cytosol | 4.2.1.17 | PVU68197.1 and PVU68206.1 | -
(S)-3-Hydroxytetradecanoyl-CoA:NAD+ oxidoreductase | H+ + NADH + 3-Oxotetradecanoyl-CoA -> NAD + (S)-3-Hydroxytetradecanoyl-CoA | cytosol | 1.1.1.35 | PVU68206.1 | -
(S)-3-Hydroxytetradecanoyl-CoA hydro-lyase | (S)-3-Hydroxytetradecanoyl-CoA <-> H2O + (2E)-Tetradecenoyl-CoA | cytosol | 4.2.1.74 | PVU68197.1 and PVU68206.1 | -
rxn07679 | 3-Hydroxy-OPC8-CoA <-> H2O + trans-2-Enoyl-OPC8-CoA | cytosol | 4.2.1.74 | PVU68197.1 and PVU68206.1 | -
rxn07680 | NAD + 3-Hydroxy-OPC8-CoA <-> H+ + NADH + 3-Oxo-OPC8-CoA | cytosol | 1.1.1.35 | PVU68206.1 | -
rxn07683 | 3-Hydroxy-OPC6-CoA <-> H2O + trans-2-Enoyl-OPC6-CoA | cytosol | 4.2.1.74 | PVU68197.1 and PVU68206.1 | -
rxn07684 | NAD + 3-Hydroxy-OPC6-CoA <-> H+ + NADH + 3-Oxo-OPC6-CoA | cytosol | 1.1.1.35 | PVU68206.1 | -
rxn07687 | 3-Hydroxy-OPC4-CoA <-> H2O + trans-2-Enoyl-OPC4-CoA | cytosol | 4.2.1.74 | PVU68197.1 and PVU68206.1 | -
rxn07688 | NAD + 3-Hydroxy-OPC4-CoA <-> H+ + NADH + 3-Oxo-OPC4-CoA | cytosol | 1.1.1.35 | PVU68206.1 | -
rxn07726 | NAD + (6Z,9Z,12Z,15Z,18Z,21Z)-3-Hydroxytetracosahexa-6,9,12,15,18,21- enoyl-CoA <-> H+ + NADH + (6Z,9Z,12Z,15Z,18Z,21Z)-3-Oxotetracosahexa-6,9,12,15,18,21-enoyl-CoA | cytosol | 1.1.1.35, 1.1.1.211 | PVU68206.1 | -
rxn07742 | NAD + (6Z,9Z,12Z,15Z,18Z)-3-Hydroxytetracosapenta-6,9,12,15,18-enoyl-CoA <-> H+ + NADH + (6Z,9Z,12Z,15Z,18Z)-3-Oxotetracosapenta-6,9,12,15,18-enoyl-CoA | cytosol | 1.1.1.35, 1.1.1.211 | PVU68206.1 | -
3-hydroxy-5-methylhex-4-enoyl-CoA hydro-lyase | H2O + (2E)-5-Methylhexa-2,4-dienoyl-CoA <-> 3-Hydroxy-5-methylhex-4-enoyl-CoA | cytosol | 4.2.1.17 | PVU68197.1 and PVU68206.1 | -
3-hydroxy-5-methylhex-4-enoyl-CoA:NAD+ oxidoreductase | NAD + 3-Hydroxy-5-methylhex-4-enoyl-CoA <-> H+ + NADH + 5-Methyl-3-oxo-4-hexenoyl-CoA | cytosol | 1.1.1.35 | PVU68206.1 | -
3-hydroxyacyl-CoA dehydratase (3-hydroxyoctadecanoyl-CoA) | (S)-3-Hydroxyoctadecanoyl-CoA <-> H2O + (2E)-Octadecenoyl-CoA | cytosol | 4.2.1.17 | PVU68197.1 and PVU68206.1 | -
3-hydroxyacyl-CoA dehydrogenase (3-oxooctadecanoyl-CoA) | NAD + (S)-3-Hydroxyoctadecanoyl-CoA -> H+ + NADH + 3-Oxostearoyl-CoA | cytosol | 1.1.1.35 | PVU68206.1 | -
3-Hydroxy-2-methylpropanoate:NAD+ oxidoreductase | NAD + (2R)-3-hydroxy-2-methylpropanoate <-> H+ + NADH + (2S)-2-methyl-3-oxopropanoate | cytosol | 1.1.1.35 | PVU68206.1 | -

Genes: PVU68138.1, PVU68206.1, PVU68197.1